Nucleotide salvage pathway in Clostridioides difficile ATCC 9689
Subsystem of AGORA2 Clostridioides difficile ATCC 9689, a genome-scale metabolic model of Clostridioides difficile ATCC 9689, version 2.01. It holds 4 reactions and 7 genes.

1. Adenine Phosphoribosyltransferase, EC 2.4.2.7, 2.4.2.8
   Adenine + 5-Phospho-alpha-D-ribose 1-diphosphate => AMP + Diphosphate  (cytosol)
   Genes: M018_RS0104935 or KNZ77_RS13575 [WP_003426450.1]
   Rhea 16612; KEGG R00190; MetaNetX MNXR95482

2. Guanine Phosphoribosyltransferase, EC 2.4.2.22, 2.4.2.7, 2.4.2.8
   Guanine + 5-Phospho-alpha-D-ribose 1-diphosphate => GMP + Diphosphate  (cytosol)
   Genes: M018_RS0103210 or M018_RS0118600
   Rhea 25427; KEGG R01229; MetaNetX MNXR100409

3. Hypoxanthine Phosphoribosyltransferase (Hypoxanthine), EC 2.4.2.8
   Hypoxanthine + 5-Phospho-alpha-D-ribose 1-diphosphate => IMP + Diphosphate  (cytosol)
   Genes: M018_RS0118600 or M018_RS0103210
   Rhea 17976; KEGG R01132; MetaNetX MNXR100752

4. uracil phosphoribosyltransferase, EC 2.4.2.9
   5-Phospho-alpha-D-ribose 1-diphosphate + uracil => Diphosphate + UMP  (cytosol)
   Genes: (upp [WP_003437840.1] or M018_RS0102710 or M018_RS0112330) and M018_RS0102710
   KEGG R00966; MetaNetX MNXR105142